# Cardiolipin Biosynthesis CL(15:1(9Z)/18:1(9Z)/15:1(9Z)/18:1(9Z)) (PW012388)

Organism: Saccharomyces cerevisiae S288C
Source: YMDB

## Reactions of these enzymes among the pathway's metabolites
1. PA(15:1(9Z)/18:1(9Z)) + Hydrogen Ion + Cytidine triphosphate => Pyrophosphate + CDP-DG(15:1(9Z)/18:1(9Z)); enzyme: Phosphatidate cytidylyltransferase (CDS1), Phosphatidate cytidylyltransferase, mitochondrial (TAM41)
2. CDP-DG(15:1(9Z)/18:1(9Z)) + Glycerol 3-phosphate => PGP(15:1(9Z)/18:1(9Z)) + Hydrogen Ion + Cytidine monophosphate; enzyme: CDP-diacylglycerol--glycerol-3-phosphate 3-phosphatidyltransferase (PGS1)
3. PGP(15:1(9Z)/18:1(9Z)) + Water => Phosphate + PG(15:1(9Z)/18:1(9Z)); enzyme: Phosphatidylglycerophosphatase GEP4, mitochondrial (GEP4)
4. PG(15:1(9Z)/18:1(9Z)) + CDP-DG(15:1(9Z)/18:1(9Z)) => Cytidine monophosphate + Hydrogen Ion + CL(15:1(9Z)/18:1(9Z)/15:1(9Z)/18:1(9Z)); enzyme: Cardiolipin synthase (CRD1)
5. CL(15:1(9Z)/18:1(9Z)/15:1(9Z)/18:1(9Z)) => 1-MLCL(0:0/16:0/16:0/16:0); enzyme: Cld1p (N1P9W4)
6. 2-MLCL(16:0/16:0/16:0/0:0) => CL(15:1(9Z)/18:1(9Z)/15:1(9Z)/18:1(9Z)); enzyme: Taz1p (N1NWI7)

## Proteins
Probable 1-acyl-sn-glycerol-3-phosphate acyltransferase (SLC1, YDL052C, P33333); Glycerol-3-phosphate O-acyltransferase 1 (GPT1, YBL011W, P32784); Glycerol-3-phosphate O-acyltransferase 2 (GPT2, YKR067W, P36148); Lysophospholipid acyltransferase (ALE1, YOR175C, Q08548); CDP-diacylglycerol--glycerol-3-phosphate 3-phosphatidyltransferase (PGS1, YCL004W, P25578); Phosphatidate cytidylyltransferase (CDS1, YBR029C, P38221); Cardiolipin synthase (CRD1, YDL142C, Q07560); Lipase 5 (TGL5, YOR081C, Q12043); Lipase 4 (TGL4, YKR089C, P36165); Phosphatidylglycerophosphatase GEP4, mitochondrial (GEP4, YHR100C, P38812); Taz1p (N1NWI7); Cld1p (N1P9W4); Mitochondrial distribution and morphology protein 35 (MDM35, YKL053C-A, O60200); Mitochondrial distribution and morphology protein 10 (MDM10, YAL010C, P18409); Maintenance of mitochondrial morphology protein 1 (MMM1, YLL006W, P41800); Mitochondrial distribution and morphology protein 34 (MDM34, YGL219C, P53083); Phosphatidate cytidylyltransferase, mitochondrial (TAM41, YGR046W, P53230); Protein UPS1, mitochondrial (UPS1, YLR193C, Q05776); Lysophosphatidic acid:oleoyl-CoA acyltransferase 1 (LOA1, YPR139C, Q06508); Mitochondrial distribution and morphology protein 12 (MDM12, YOL009C, Q92328)

## Metabolites
Coenzyme A; Glycerol 3-phosphate; Pyrophosphate; LPA(16:0/0:0); Cytidine triphosphate; Palmityl-CoA; Dihydroxyacetone phosphate; Cytidine monophosphate; NADPH; NADP; hexadec-2-enoyl-CoA; palmitoyl-CoA; hydron; water; phosphate; PA(16:0/16:1(9Z)); CL(15:1(9Z)/18:1(9Z)/15:1(9Z)/18:1(9Z)); 1-MLCL(0:0/16:0/16:0/16:0); 2-MLCL(16:0/16:0/16:0/0:0); CDP-DG(15:1(9Z)/18:1(9Z)); PA(15:1(9Z)/18:1(9Z)); PGP(15:1(9Z)/18:1(9Z)); PG(15:1(9Z)/18:1(9Z)); Glycerone phosphate